One subsystem of AGORA2 Escherichia coli KTE138, a genome-scale metabolic model of Escherichia coli KTE138, version 2.01: 31 reactions and 32 genes.

reaction | equation | compartment | EC | gene rule | PMID
Glucosyltransferase IV, reversible | hydrogenphosphate + Sucrose ⇌ D-Fructose + D-Glucose 1-phosphate | cytosol | 2.4.1.- | WP_000810467.1 | -
3-deoxy-D-manno-octulosonic-acid 8-phosphate synthease, reversible | D-Arabinose 5-phosphate + Water + Phosphoenolpyruvate ⇌ 3-Deoxy-D-manno-octulosonate 8-phosphate + hydrogenphosphate | cytosol | 2.5.1.55 | WK1_RS15930 | -
3-deoxy-manno-octulosonate-8-phosphatase | Water + 3-Deoxy-D-manno-octulosonate 8-phosphate → 3-Deoxy-D-manno-2-octulosonate + hydrogenphosphate | cytosol | 3.1.3.45 | WK1_RS05835 | -
3-deoxy-manno-octulosonate cytidylyltransferase | CTP + 3-Deoxy-D-manno-2-octulosonate → CMP-3-deoxy-D-manno-octulosonate + Diphosphate | cytosol | 2.7.7.38 | (WK1_RS17270 or WP_000011590.1) or (WK1_RS14480 or WP_000922446.1 or WK1_RS20835) | -
3-deoxy-D-manno-octulosonic acid transferase | CMP-3-deoxy-D-manno-octulosonate + KDO-lipid IV(A) ⇌ CMP + proton + KDO(2)-lipid IV(A) | cytosol | 2.4.99.13 | - | -
Endotoxin Synthesis (lauroyl transferase) | Dodecanoyl-ACP (n-C12:0ACP) + KDO(2)-lipid IV(A) → acyl carrier protein + KDO(2)-lipid IV(A) with laurate | cytosol | 2.3.1.- | WK1_RS12335 or WK1_RS10015 or WK1_RS16620 | -
Endotoxin Synthesis (myristoyl transferase) | KDO(2)-lipid IV(A) with laurate + Myristoyl-ACP (n-C14:0ACP) → acyl carrier protein + KDO(2)-lipid (A) | cytosol | 2.3.1.- | - | -
heptosyltransferase I (LPS core synthesis) | ADP-L-glycero-D-manno-heptose + KDO(2)-lipid (A) → ADP + proton + heptosyl-kdo2-lipidA | cytosol | 2.4.1.- | WK1_RS03750 | -
heptosyltransferase II (LPS core synthesis) | ADP-L-glycero-D-manno-heptose + heptosyl-kdo2-lipidA → ADP + proton + heptosyl-heptosyl-kdo2-lipidA | cytosol | 2.4.1.- | WK1_RS03755 | -
LPS heptose kinase I (LPS core synthesis) | ATP + heptosyl-heptosyl-kdo2-lipidA → ADP + proton + phospho-heptosyl-heptosyl-kdo2-lipidA | cytosol | 2.7.1.166 | WK1_RS03720 | -
heptosyltransferase III (LPS core synthesis) | ADP-L-glycero-D-manno-heptose + phospho-heptosyl-heptosyl-kdo2-lipidA → ADP + proton + heptosyl-phospho-heptosyl-heptosyl-kdo2-lipidA | cytosol | 2.4.1.- | WK1_RS03710 | -
LPS heptose kinase II (LPS core synthesis) | ATP + heptosyl-phospho-heptosyl-heptosyl-kdo2-lipidA → ADP + proton + phospho-heptosyl-phospho-heptosyl-heptosyl-kdo2-lipidA | cytosol | 2.7.1.167 | WK1_RS03730 | -
3-deoxy-D-manno-octulosonic acid transferase III (LPS core biosynthesis) | CMP-3-deoxy-D-manno-octulosonate + phospho-heptosyl-phospho-heptosyl-heptosyl-kdo2-lipidA → CMP + proton + kdo-phospho-heptosyl-phospho-heptosyl-heptosyl-kdo2-lipidA | cytosol | 2.4.99.12 | - | -
rhamnosyltransferase I (LPS core biosynthesis) | dTDP-L-rhamnose + kdo-phospho-heptosyl-phospho-heptosyl-heptosyl-kdo2-lipidA → dTDP + proton + inner core oligosaccharide lipid A (E coli) | cytosol | 2.4.1.- | - | -
glucosyltransferase I (LPS core synthesis) | inner core oligosaccharide lipid A (E coli) + UDPglucose → glucosyl-inner core oligosaccharide lipid A + proton + UDP | cytosol | 2.4.1.- | WK1_RS03715 | -
galactosyltransferase I (LPS core synthesis) | glucosyl-inner core oligosaccharide lipid A + UDPglucose → galactosyl-glucosyl-inner core oligosaccharide lipid A + proton + UDP | cytosol | 2.4.1.- | - | -
glucosyltransferase II (LPS core synthesis) | galactosyl-glucosyl-inner core oligosaccharide lipid A + UDPglucose → glucosyl-galactosyl-glucosyl-inner core oligosaccharide lipid A + proton + UDP | cytosol | 2.4.1.- | WK1_RS03725 | -
glucosyltransferase III (LPS core synthesis) | glucosyl-galactosyl-glucosyl-inner core oligosaccharide lipid A + UDPglucose → glucosyl-glucosyl-galactosyl-glucosyl-inner core oligosaccharide lipid A + proton + UDP | cytosol | 2.4.1.- | - | -
heptosyltransferase IV (LPS core synthesis) | ADP-L-glycero-D-manno-heptose + glucosyl-glucosyl-galactosyl-glucosyl-inner core oligosaccharide lipid A → ADP + core oligosaccharide lipid A + proton | cytosol | 2.4.1.56 | WK1_RS03740 | -
3-deoxy-D-manno-octulosonic acid transferase | CMP-3-deoxy-D-manno-octulosonate + 2,3,23-Tetrakis(beta-hydroxymyristoyl)-D-glucosaminyl-1,6-beta-D-glucosamine 1,4-bisphosphate → CMP + proton + KDO-lipid IV(A) | cytosol | 2.4.99.12 | - | -
sedoheptulose 7-phosphate isomerase (reversible) | Sedoheptulose 7-phosphate ⇌ D-Glycero-D-manno-heptose 7-phosphate | cytosol | 5.3.1.- | - | -
D-glycero-D-manno-heptose 7-phosphate kinase | ATP + D-Glycero-D-manno-heptose 7-phosphate → ADP + D-Glycero-D-manno-heptose 1,7-bisphosphate + proton | cytosol | 2.7.1.167, 2.7.7.70 | - | -
D-glycero-D-manno-heptose 1,7-bisphosphate phosphatase | D-Glycero-D-manno-heptose 1,7-bisphosphate + Water → D-Glycero-D-manno-heptose 1-phosphate + hydrogenphosphate | cytosol | 3.1.3.82, 3.1.3.83 | WK1_RS20700 | -
D-glycero-D-manno-hepose 1-phosphate adenyltransferase | ATP + D-Glycero-D-manno-heptose 1-phosphate + proton → ADP-D-glycero-D-manno-heptose + Diphosphate | cytosol | 2.7.1.167, 2.7.7.70 | - | -
ADP-D-glycero-D-manno-heptose epimerase | ADP-D-glycero-D-manno-heptose → ADP-L-glycero-D-manno-heptose | cytosol | 5.1.3.20 | WK1_RS03760 or WP_001044128.1 | -
dTDP-4-dehydrorhamnose reductase, reversible | dTDP-4-dehydro-6-deoxy-L-mannose(2-) + proton + Nicotinamide adenine dinucleotide phosphate - reduced ⇌ dTDP-L-rhamnose + Nicotinamide adenine dinucleotide phosphate | cytosol | 1.1.1.133 | WK1_RS11540 or WK1_RS11540 | -
UDP-3-O-acetylglucosamine deacetylase | Water + UDP-3-O-(3-hydroxytetradecanoyl)-N-acetylglucosamine → Acetate + UDP-3-O-(3-hydroxytetradecanoyl)-D-glucosamine | cytosol | 3.5.1.108 | WK1_RS21205 or WP_000595482.1 | -
UDP-3-O-(3-hydroxymyristoyl)glucosamine acyltransferase | (R)-3-Hydroxytetradecanoyl-[acyl-carrier protein] + UDP-3-O-(3-hydroxytetradecanoyl)-D-glucosamine → acyl carrier protein + proton + UDP-2,3-bis(3-hydroxytetradecanoyl)glucosamine | cytosol | 2.3.1.191 | WK1_RS20815 or WK1_RS12365 | -
Lipid A disaccaride synthase | 2,3-Bis(3-hydroxytetradecanoyl)-beta-D-glucosaminyl 1-phosphate + UDP-2,3-bis(3-hydroxytetradecanoyl)glucosamine → proton + Lipid A Disaccharide + UDP | cytosol | 2.4.1.182 | WP_000139659.1 or WK1_RS20800 | -
Tetraacyldisaccharide 4kinase | ATP + Lipid A Disaccharide → ADP + proton + 2,3,23-Tetrakis(beta-hydroxymyristoyl)-D-glucosaminyl-1,6-beta-D-glucosamine 1,4-bisphosphate | cytosol | 2.7.1.130 | WP_000570540.1 or WK1_RS17285 | -
UDP-sugar hydrolase | Water + UDP-2,3-bis(3-hydroxytetradecanoyl)glucosamine → 2 proton + 2,3-Bis(3-hydroxytetradecanoyl)-beta-D-glucosaminyl 1-phosphate + UMP | cytosol | 3.6.1.45 | WK1_RS19240 | -

Subsystem: Lipopolysaccharide biosynthesis